Path2Models BMID000000142385: Biosynthesis of unsaturated fatty acids
Organism: Ketogulonicigenium vulgare (strain WSH-001)
5 reactions and 7 genes.
The model assigns no subsystems; reactions are grouped by the KEGG pathway of their KEGG reaction, so a group may be only a fragment of its pathway. Arrows are two-way because the pipeline did not curate directions.

1. R07765 (MNXR1839_i), EC 1.3.1.93
   H(+) + NADH(2-) + (2E)-Octadecenoyl-[acp] ⇌ Octadecanoyl-[acyl-carrier protein] + NAD(+)  (intracellular)
   Genes: KVU_0617 or KVU_2444

2. R07764 (MNXR148_i), EC 4.2.1.134
   H2O + (2E)-Octadecenoyl-[acp] ⇌ 3-Hydroxyoctadecanoyl-[acp]  (intracellular)
   Genes: KVU_1042

3. R07763 (MNXR192_i), EC 1.1.1.100
   H(+) + 3-Oxostearoyl-[acp] + NADPH ⇌ 3-Hydroxyoctadecanoyl-[acp] + NADP(+)  (intracellular)
   Genes: KVU_0644 or KVU_2131

4. R07759 (MNXR60504_i), EC 1.1.1.-, 1.1.1.211, 1.1.1.330
   H(+) + 3-oxooctadecanoyl-CoA(4-) + NADPH ⇌ 3-hydroxyoctadecanoyl-CoA(4-) + NADP(+)  (intracellular)
   Genes: KVU_0644 or KVU_2131

5. R07762 (MNXR36453_i), EC 2.3.1.179, 2.3.1.199, 2.3.1.41
   CO(2) + 3-Oxostearoyl-[acp] + holo-[acyl-carrier protein] ⇌ carboxyacetyl-[acyl-carrier protein] + palmitoyl-[acyl-carrier protein]  (intracellular)
   Genes: KVU_0647 or KVU_2445

Genes: KVU_0617, KVU_2444, KVU_1042, KVU_0647, KVU_2445, KVU_0644, KVU_2131